Biosynthesis of unsaturated fatty acids in Streptococcus salivarius (metagenomic species pangenome msp_0380)
Subsystem of Gut microbiome atlas model msp_0380, a genome-scale metabolic model of Streptococcus salivarius (metagenomic species pangenome msp_0380). It holds 6 reactions.
The model file names no subsystems; reactions are grouped by the subsystem or pathway that their identifiers have in BiGG, VMH, KEGG or MetaCyc, so a group may be only a fragment of its pathway.

1. rxn07573, EC 1.1.1.-
   NADPH + H+ + 3-Oxostearoyl-CoA -> NADP + 3-Hydroxystearoyl-CoA  (cytosol)

2. fatty-acid-CoA thioesterase (octadecanoate), EC 3.1.2.2
   H2O + strcoa -> CoA + H+ + ocdca  (cytosol)

3. Oleoyl-CoA hydrolase, EC 3.1.2.2
   H2O + Oleoyl-CoA -> CoA + H+ + Oleate  (cytosol)

4. Linoleoyl-CoA hydrolase, EC 3.1.2.2
   H2O + Linoleoyl-CoA -> CoA + H+ + Linoleate  (cytosol)

5. rxn11713, EC 3.1.2.2
   H2O + alpha-Linolenoyl-CoA -> CoA + H+ + Linolenate  (cytosol)

6. rxn11716, EC 3.1.2.2
   H2O + gamma-Linolenoyl-CoA -> CoA + H+ + Gamolenic acid  (cytosol)